1249656.3 (emmamglass/Bacterial_Pathogens_GENRE_Database): Purine metabolism
Organism: Ehrlichia chaffeensis str. Wakulla
50 reactions and 48 genes.
The model file names no subsystems; reactions are grouped by the subsystem or pathway that their identifiers have in BiGG, VMH, KEGG or MetaCyc, so a group may be only a fragment of its pathway.
Identifiers like ech:ECH_0014 are KEGG genes, often of other species, which seem to stand in for this genome's matching genes.

reaction | equation | compartment | EC | gene rule | PMID
Deoxyadenosine 5'-Triphosphate:Dna Deoxynucleotidyltransferase (Dna-Directed) | PPi -> dATP | cytosol | 2.7.7.7 | ech:ECH_0014 or echw:ECHWAK_0995 or gen:GM3709_3699 or echl:ECHLIB_0151 or echa:ECHHL_0461 or ech:ECH_0922 or ech:ECH_1010 or ech:ECH_0803 or chon:NIES4102_40080 or echa:ECHHL_0949 | -
Dadp Phosphotransferase | dADP + ATP <-> ADP + dATP | cytosol | 2.7.4.6 | ech:ECH_1117 | -
Deoxyguanosine 5'-Triphosphate:Dna Deoxynucleotidyltransferase (Dna-Directed) | PPi -> dGTP | cytosol | 2.7.7.7 | ech:ECH_0014 or echw:ECHWAK_0995 or gen:GM3709_3699 or echl:ECHLIB_0151 or echa:ECHHL_0461 or ech:ECH_0922 or ech:ECH_1010 or ech:ECH_0803 or chon:NIES4102_40080 or echa:ECHHL_0949 | -
Dgdp Phosphotransferase | dGDP + ATP <-> ADP + dGTP | cytosol | 2.7.4.6 | ech:ECH_1117 | -
dGTP triphosphohydrolase | H2O + dGTP <-> Triphosphate + Deoxyguanosine + H+ | cytosol | 3.1.5.1 | ech:ECH_0688 | -
5'-Nucleotidase | H2O + AMP -> Adenosine + Phosphate | cytosol | 3.1.3.5 | echw:ECHWAK_0348 | -
2'-Deoxyguanosine 5'-monophosphate phosphohydrolase | dGMP + H2O -> Deoxyguanosine + Phosphate | cytosol | 3.1.3.5 | echw:ECHWAK_0348 | -
2'-Deoxyadenosine 5'-monophosphate phosphohydrolase | dAMP + H2O -> Deoxyadenosine + Phosphate | cytosol | 3.1.3.5 | echw:ECHWAK_0348 | -
Guanine Deaminase | Guanine + H2O + H+ -> XAN + NH3 | cytosol | 3.5.4.3 | rru:Rru_A0650 | -
APS:ATP adenylyltransferase | APS + ATP -> Sulfate + AppppA + H+ | cytosol | 2.7.7.53 | mets:DK389_12320 | -
ADP:ATP adenylyltransferase | ATP + ADP -> Phosphate + H+ + AppppA | cytosol | 2.7.7.53 | mets:DK389_12320 | -
AMP polynucleotidylexotransferase | PPi -> ATP | cytosol | 2.7.7.19, 2.7.7.48, 2.7.7.6 | echa:ECHHL_0371 or ech:ECH_0796 or ech:ECH_0952 or ech:ECH_0951 | -
Gtp:Rna Guanylyltransferase (Dna-Directed) | PPi -> GTP | cytosol | 2.7.7.48, 2.7.7.6 | echa:ECHHL_0371 or ech:ECH_0796 or ech:ECH_0952 or ech:ECH_0951 | -
ATP:IDP phosphotransferase | IDP + ATP <-> ITP + ADP | cytosol | 2.7.4.6 | ech:ECH_1117 | -
ATP:ADP phosphatransferase | -> | several | - | ech:ECH_1117 | - Closed in the default model.
Gdp Phosphotransferase | GDP + ATP <-> ADP + GTP | cytosol | 2.7.4.6 | ech:ECH_1117 | -
Atp:Didp Phosphotransferase | dIDP + ATP <-> dITP + ADP | cytosol | 2.7.4.6 | ech:ECH_1117 | -
2'-Deoxyguanosine 5'-diphosphate:oxidized-thioredoxin | GDP + trdrd <-> H2O + dGDP + trdox | cytosol | 1.17.4.1 | ech:ECH_0459 or ech:ECH_0766 | -
Dgmp Phosphotransferase | ATP + H+ + dGMP <-> ADP + dGDP | cytosol | 2.7.4.12, 2.7.4.8 | ech:ECH_0322 | -
2'-Deoxyadenosine 5'-diphosphate:oxidized-thioredoxin | ADP + trdrd <-> H2O + dADP + trdox | cytosol | 1.17.4.1 | ech:ECH_0459 or ech:ECH_0766 | -
Atp:Damp Phosphotransferase | ATP + H+ + dAMP <-> ADP + dADP | cytosol | 2.7.4.11, 2.7.4.3 | echa:ECHHL_0368 | -
Phosphoribosylaminoimidazole-Succinocarboxamide Synthetase | 5'-Phosphoribosyl-4-carboxy-5-aminoimidazole + ATP + L-Aspartate -> SAICAR + ADP + Phosphate + 2 H+ | cytosol | 6.3.2.6 | ech:ECH_0290 | -
6-N-(1,2-Dicarboxyethyl)Amp Amp-Lyase | SAICAR <-> AICAR + Fumarate | cytosol | 4.3.2.2 | echa:ECHHL_0755 | -
6-N-(1,2-dicarboxyethyl)AMP AMP-lyase | Adenylosuccinate <-> AMP + Fumarate | cytosol | 4.3.2.2 | echa:ECHHL_0755 | -
10-Formyltetrahydrofolate:5'-phosphoribosyl-5-amino-4- | 10-Formyltetrahydrofolate + AICAR <-> FAICAR + Tetrahydrofolate | cytosol | 2.1.2.3 | ech:ECH_1074 | -
Phosphoribosylglycinamide Formyltransferase | 10-Formyltetrahydrofolate + GAR <-> H+ + Tetrahydrofolate + N-Formyl-GAR | cytosol | 2.1.2.2 | ech:ECH_0370 | -
Phosphoribosylformylglycinamidine Synthase | N-Formyl-GAR + H2O + ATP + L-Glutamine -> ADP + Phosphate + L-Glutamate + H+ + 5'-Phosphoribosylformylglycinamidine | cytosol | 6.3.5.3 | tnr:Thena_1233 | -
Phosphoribosylformylglycinamidine Cyclo-Ligase | 5'-Phosphoribosylformylglycinamidine + ATP <-> ADP + Phosphate + H+ + AIR | cytosol | 6.3.3.1 | kbs:EPA93_31380 or ech:ECH_0342 or clt:CM240_2724 | -
5-Amino-1-(5-Phospho-D-Ribosyl)Imidazole:Carbon-Dioxide Ligase (Adp-Forming) | ATP + H2CO3 + AIR -> 5-phosphoribosyl-5-carboxyaminoimidazole + ADP + Phosphate + 2 H+ | cytosol | 6.3.4.18 | ech:ECH_1034 | -
IMP 1,2-hydrolase (decyclizing) | FAICAR -> H2O + IMP | cytosol | 2.1.2.3, 3.5.4.10 | ech:ECH_1074 | -
5'-AMP nucleotidase | IMP + H2O <-> Inosine + Phosphate | cytosol | 3.1.3.5, 3.1.3.99 | echw:ECHWAK_0348 | -
IMP dehydrogenase | H2O + NAD + IMP <-> NADH + H+ + XMP | cytosol | 1.1.1.205 | ech:ECH_0224 or mru:mru_1208 | -
Xanthosine 5'-Phosphate Phosphohydrolase | XMP + H2O -> Xanthosine + Phosphate | cytosol | 3.1.3.5 | echw:ECHWAK_0348 | -
Gmp Synthetase | ATP + NH3 + XMP -> PPi + AMP + 3 H+ + GMP | cytosol | 6.3.4.1, 6.3.5.2 | ech:ECH_0123 | -
5'-AMP nucleotidase | GMP + H2O <-> Guanosine + Phosphate | cytosol | 3.1.3.5 | echw:ECHWAK_0348 | -
Guanylate Kinase | ATP + H+ + GMP <-> ADP + GDP | cytosol | 2.7.4.8 | ech:ECH_0322 | -
GMP synthase | H2O + ATP + L-Glutamine + XMP -> PPi + AMP + L-Glutamate + 3 H+ + GMP | cytosol | 6.3.5.2 | ech:ECH_0123 | -
ADENYLOSUCCINATE-SYNTHASE-RXN | GTP + L-Aspartate + IMP -> Phosphate + GDP + 2 H+ + Adenylosuccinate | cytosol | 6.3.4.4 | ech:ECH_0461 | -
Sulfate Adenylyltransferase | PPi + APS -> ATP + Sulfate | cytosol | 2.7.7.4 | talb:FTW19_00855 or cdq:BOQ54_18705 or star:G3545_22785 or rpe:RPE_1761 | -
Guanosine-5'-Triphosphate,3'-Diphosphate Pyrophosphatase | Guanosine 5'-triphosphate,3'-diphosphate + H2O -> Guanosine 3',5'-bis(diphosphate) + Phosphate + H+ | cytosol | 3.6.1.11, 3.6.1.40 | top:TOPB45_0837 | -
Glutamine Ribosylpyrophosphate 5-Phosphate Amidotransferase | H2O + L-Glutamine + PRPP -> PPi + L-Glutamate + H+ + 5-Phosphoribosylamine | cytosol | 2.4.2.14 | ech:ECH_0139 | -
Phosphoribosylglycinamide Synthetase | 5-Phosphoribosylamine + ATP + Glycine -> GAR + ADP + Phosphate + H+ | cytosol | 6.3.4.13 | ech:ECH_1006 | -
5-carboxyamino-1-(5-phospho-D-ribosyl)imidazole carboxymutase | 5'-Phosphoribosyl-4-carboxy-5-aminoimidazole -> 5-phosphoribosyl-5-carboxyaminoimidazole + H+ | cytosol | 5.4.99.18 | ech:ECH_0160 | -
Adenylate Cyclase, Nucleus | ATP -> cAMP + PPi + H+ | cytosol | 4.6.1.1 | lep:Lepto7376_4199 or rhl:LPU83_pLPU83d0820 | -
Guanylate Cyclase, Nucleus | GTP -> cGMP + PPi + H+ | cytosol | 4.6.1.1, 4.6.1.2 | lep:Lepto7376_4199 or rhl:LPU83_pLPU83d0820 | -
Polyribonucleotide:Phosphate Guanylyltransferase | Phosphate -> GDP | cytosol | 2.7.7.8 | ech:ECH_0726 | -
Polyribonucleotide:Phosphate Adenylyltransferase | Phosphate -> ADP | cytosol | 2.7.7.8 | ech:ECH_0726 | -
Adenylylsulfate Kinase | ATP + APS <-> 3-phosphoadenylylsulfate + ADP + H+ | cytosol | 2.7.1.25 | cdq:BOQ54_18705 or star:G3545_22785 or rpe:RPE_1761 | -
Adenylokinase | ATP + AMP + H+ <-> 2 ADP | cytosol | 2.7.4.3 | echa:ECHHL_0368 | -
3.6.4.9-RXN | H2O + ATP -> ADP + Phosphate + H+ | cytosol | 3.6.1.15, 3.6.1.3, 3.6.1.5 | ges:VT84_08615 | -